Gut microbiome atlas model msp_0825: Glyoxylate and dicarboxylate metabolism
Organism: Firmicutes bacterium CAG:791 (metagenomic species pangenome msp_0825)
12 reactions.
The model file names no subsystems; reactions are grouped by the subsystem or pathway that their identifiers have in BiGG, VMH, KEGG or MetaCyc, so a group may be only a fragment of its pathway.

reaction | equation | compartment | EC | gene rule | PMID
hydrogen-peroxide:hydrogen-peroxide oxidoreductase | 2 H2O2 => 2 H2O + O2 | cytosol | 1.11.1.6 | - | -
4-Hydroxy-2-oxoglutarate glyoxylate-lyase | 4-Hydroxy-2-oxoglutarate => Pyruvate + Glyoxalate | cytosol | 4.1.3.16, 4.1.1.3, 4.1.2.14 | - | -
Glycolate:NADP+ oxidoreductase | NADPH + Glyoxalate + H+ => NADP + Glycolate | cytosol | 1.1.1.79, 1.1.1.26 | - | -
(S)-2-Hydroxy-acid:oxygen 2-oxidoreductase | O2 + Glycolate => H2O2 + Glyoxalate | cytosol | 1.1.3.15 | - | -
Glycolate:NAD+ oxidoreductase | NADH + Glyoxalate + H+ => NAD + Glycolate | cytosol | 1.1.1.26, 1.1.1.29 | - | -
Formate:NAD+ oxidoreductase | NAD + Formate => NADH + CO2 | cytosol | 1.2.1.2 | - | -
glycine synthase | NAD + Glycine + Tetrahydrofolate <=> NADH + CO2 + NH3 + 5-10-Methylenetetrahydrofolate | cytosol | 2.1.2.10 | - | -
glycolaldehyde:NAD+ oxidoreductase | H2O + NAD + Glycolaldehyde => NADH + 2 H+ + Glycolate | cytosol | 1.2.1.21 | - | -
2-Phosphoglycolate phosphohydrolase | H2O + 2-Phosphoglycolate => Phosphate + H+ + Glycolate | cytosol | 3.1.3.18 | - | -
(R)-Glycerate:NAD+ oxidoreductase | NADH + H+ + Tartronate semialdehyde => NAD + Glycerate | cytosol | 1.1.1.60 | - | -
(R)-Glycerate:NADP+ oxidoreductase | NADPH + H+ + Tartronate semialdehyde => NADP + Glycerate | cytosol | 1.1.1.60 | - | -
L-Glutamate:ferredoxin oxidoreductase (transaminating) | 2-Oxoglutarate + L-Glutamine + 2 H+ + 2 Reducedferredoxin => 2 L-Glutamate + 2 Oxidizedferredoxin | cytosol | 1.4.7.1 | - | -